glutathione-mediated detoxification I in Roseicyclus elongatus
Subsystem of Roseibacterium-elongatum (paromita98/RECONSTRUCTION-OF-GENOME-SCALE-METABOLIC-MODEL), a genome-scale metabolic model of Roseicyclus elongatus. It holds 8 reactions and 2 genes.

- H2O + GSH => L-Glutamate + Cys-Gly in the cytosol. glutathione gamma-glutamylaminopeptidase (EC 3.4.19.13), no gene assigned.
- H2O + L-Cysteine => H+ + Pyruvate + NH3 + H2S in the cytosol. L-Cysteine hydrogen-sulfide-lyase (deaminating; pyruvate-forming) (EC 4.4.1.1, 4.2.1.15), encoded by NZ_CP004372_1_2791937_2793049 or NZ_CP004372_1_3194951_3193794.
- H2O + L-Cystine <=> Pyruvate + NH3 + Thiocysteine in the cytosol. L-Cystine L-Cysteine-lyase (deaminating) (EC 4.4.1.1, 4.2.1.15), encoded by NZ_CP004372_1_2791937_2793049 or NZ_CP004372_1_3194951_3193794.
- H2O + Cystathionine => Pyruvate + NH3 + Homocysteine in the cytosol. Cystathionine L-homocysteine-lyase (deaminating) (EC 4.4.1.13, 4.4.1.6, 4.4.1.8), no gene assigned.
- H2O + Selenocystathionine => Pyruvate + NH3 + Selenohomocysteine in the cytosol. Selenocystathionine L-homocysteine-lyase (deaminating) (EC 4.4.1.13, 4.4.1.6, 4.4.1.8), no gene assigned.
- H2O + H+ + S-Alkyl-L-cysteine => Pyruvate + NH3 + Alkyl thiol in the cytosol. S-Alkyl-L-cysteine alkylthiol-lyase (deaminating) (EC 4.4.1.13, 4.4.1.6, 4.4.1.8), no gene assigned.
- H2O + H+ + S-Aryl-L-cysteine => Pyruvate + NH3 + RSH in the cytosol. RS-CH2-CH(NH3+)COO- thiol-lyase (deaminating) (EC 4.4.1.13, 4.4.1.6, 4.4.1.8), no gene assigned.
- H2O + (2R)-2-azaniumyl-4-{[(2R)-2-azaniumyl-2-carboxylatoethyl]sulfanyl}butanoate => Pyruvate + NH3 + Homocysteine in the cytosol. L-cystathionine L-homocysteine-lyase (deaminating; pyruvate-forming) (EC 4.4.1.13, 4.4.1.6, 4.4.1.8), no gene assigned.

Genes: NZ_CP004372_1_2791937_2793049, NZ_CP004372_1_3194951_3193794